2-methyl-branched fatty acid beta-oxidation in Phaeodactylum tricornutum
Subsystem of 16bestgem Phaeodactylum tricornutum, a genome-scale metabolic model of Phaeodactylum tricornutum. It holds 14 reactions and 24 genes.

reaction | equation | compartment | EC | gene rule | PMID
RXN-21773 | a short-chain 2-methyl-branched fatty acid + CoA + ATP -> a short-chain 2-methyl fatty acyl-CoA + diphosphate + AMP | cytosol | - | (PHATRDRAFT_20143) or (PHATRDRAFT_17720) | -
RXN-21774 | a short-chain 2-methyl fatty acyl-CoA + an oxidized electron-transfer flavoprotein + H+ -> a short-chain (2E)-2-methyl-2-enoyl-CoA + a reduced electron-transfer flavoprotein | cytosol | - | PHATRDRAFT_20310 | -
RXN-21779 | a short-chain (2E)-2-methyl-2-enoyl-CoA + H2O -> a short-chain (3S)-3-hydroxy-2-methylacyl-CoA | cytosol | - | (PHATRDRAFT_55192) or (PHATR_28068) or (PHATRDRAFT_35240) or (PHATRDRAFT_11811) or (PHATRDRAFT_18064) or (PHATRDRAFT_43519) or (PHATRDRAFT_54494) or (PHATRDRAFT_55069) or (PHATRDRAFT_41928) or (PHATRDRAFT_54528) | -
RXN-21782 | a short-chain (3S)-3-hydroxy-2-methylacyl-CoA + NAD+ -> a short-chain 2-methyl-3-oxoacyl-CoA + NADH + H+ | cytosol | - | PHATRDRAFT_41886 | -
RXN-21785 | a short-chain 2-methyl-3-oxoacyl-CoA + CoA -> a short-chain 2-methyl fatty acyl-CoA + propanoyl-CoA | cytosol | - | (PHATRDRAFT_35240) or (PHATRDRAFT_41969) or (PHATR_28068) or (PHATRDRAFT_45947) or (PHATRDRAFT_23913) or (PHATRDRAFT_47942) | -
RXN-21777 | a medium-chain 2-methyl-branched fatty acid + CoA + ATP -> diphosphate + a medium-chain 2-methyl fatty acyl-CoA + AMP | cytosol | - | (PHATRDRAFT_20143) or (PHATRDRAFT_17720) | -
RXN-21775 | a medium-chain 2-methyl fatty acyl-CoA + an oxidized electron-transfer flavoprotein + H+ -> a medium-chain (2E)-2-methyl-2-enoyl-CoA + a reduced electron-transfer flavoprotein | cytosol | - | (PHATR_25932) or (PHATRDRAFT_42907) or (PHATRDRAFT_44815) | -
RXN-21780 | H2O + a medium-chain (2E)-2-methyl-2-enoyl-CoA -> a medium-chain (3S)-3-hydroxy-2-methylacyl-CoA | cytosol | - | (PHATRDRAFT_55192) or (PHATR_28068) or (PHATRDRAFT_35240) or (PHATRDRAFT_11811) or (PHATRDRAFT_18064) or (PHATRDRAFT_43519) or (PHATRDRAFT_54494) or (PHATRDRAFT_55069) or (PHATRDRAFT_41928) or (PHATRDRAFT_54528) | -
RXN-21783 | a medium-chain (3S)-3-hydroxy-2-methylacyl-CoA + NAD+ -> a medium-chain 2-methyl-3-oxoacyl-CoA + NADH + H+ | cytosol | - | (PHATRDRAFT_41886) or (PHATR_28068) or (PHATRDRAFT_35240) or (PHATRDRAFT_39681) or (PHATRDRAFT_43519) or (PHATRDRAFT_55069) or (PHATRDRAFT_17487) or (PHATRDRAFT_11318) | -
RXN-21786 | a medium-chain 2-methyl-3-oxoacyl-CoA + CoA -> a medium-chain 2-methyl fatty acyl-CoA + propanoyl-CoA | cytosol | - | (PHATRDRAFT_41969) or (PHATR_28068) or (PHATRDRAFT_35240) or (PHATRDRAFT_45947) or (PHATRDRAFT_23913) or (PHATRDRAFT_47942) | -
RXN-21776 | a long-chain 2-methyl fatty acyl-CoA + an oxidized electron-transfer flavoprotein + H+ -> a long-chain (2E)-2-methyl-2-enoyl-CoA + a reduced electron-transfer flavoprotein | cytosol | - | PHATRDRAFT_42907 | -
RXN-21781 | H2O + a long-chain (2E)-2-methyl-2-enoyl-CoA -> a long-chain (3S)-3-hydroxy-2-methylacyl-CoA | cytosol | - | (PHATRDRAFT_54528) or (PHATRDRAFT_54494) or (PHATRDRAFT_18064) or (PHATRDRAFT_55192) or (PHATRDRAFT_35240) or (PHATRDRAFT_55069) or (PHATR_28068) or (PHATRDRAFT_11811) or (PHATRDRAFT_43519) or (PHATRDRAFT_41928) | -
RXN-21784 | a long-chain (3S)-3-hydroxy-2-methylacyl-CoA + NAD+ -> a long-chain 2-methyl-3-oxoacyl-CoA + NADH + H+ | cytosol | - | (PHATRDRAFT_17487) or (PHATRDRAFT_55069) or (PHATRDRAFT_39681) or (PHATRDRAFT_43519) or (PHATRDRAFT_35240) or (PHATR_28068) or (PHATRDRAFT_41886) or (PHATRDRAFT_11318) | -
RXN-21787 | a long-chain 2-methyl-3-oxoacyl-CoA + CoA -> a long-chain 2-methyl fatty acyl-CoA + propanoyl-CoA | cytosol | - | (PHATRDRAFT_45947) or (PHATRDRAFT_35240) or (PHATRDRAFT_41969) or (PHATR_28068) or (PHATRDRAFT_23913) or (PHATRDRAFT_47942) | -